Aflatoxin biosynthesis in Blastococcus saxobsidens (strain DD2)
Subsystem of Path2Models BMID000000140950, a genome-scale metabolic model of Blastococcus saxobsidens (strain DD2). It holds 1 reaction and 7 genes.
The model assigns no subsystems; reactions are grouped by the KEGG pathway of their KEGG reaction, so a group may be only a fragment of its pathway. Arrows are two-way because the pipeline did not curate directions.

- H(+) + malonyl-CoA(5-) + ADP + phosphate <-> acetyl-CoA(4-) + ATP + bicarbonate in the intracellular. Acetyl-CoA:carbon-dioxide ligase (ADP-forming) (EC 6.4.1.2), encoded by BLASA_0736 or BLASA_1291 or BLASA_1292 or BLASA_4388 or BLASA_4558 or BLASA_1277 or BLASA_4153.

Genes: BLASA_0736, BLASA_1291, BLASA_1292, BLASA_4388, BLASA_4558, BLASA_1277, BLASA_4153